Cysteine and methionine metabolism in an organism or community that the file does not name
Subsystem of bin_48 (msysbio/microbetag), a genome-scale metabolic model of an organism or community that the file does not name. It holds 28 reactions and 27 genes.
The model file names no subsystems; reactions are grouped by the subsystem or pathway that their identifiers have in BiGG, VMH, KEGG or MetaCyc, so a group may be only a fragment of its pathway.

1. acetyl-CoA:L-serine O-acetyltransferase (rxn00423_c0), EC 2.3.1.30
   Acetyl-CoA + L-Serine -> CoA + O-Acetyl-L-serine  (cytosol)
   Genes: bin_48.peg.42

2. O3-acetyl-L-serine:hydrogen-sulfide 2-amino-2-carboxyethyltransferase (rxn00649_c0), EC 2.5.1.47, 2.5.1.65
   H2S + O-Acetyl-L-serine -> Acetate + L-Cysteine  (cytosol)
   Genes: bin_48.peg.222

3. O-Acetyl-L-homoserine succinate-lyase (adding cysteine) (rxn02302_c0), EC 2.5.1.48
   L-Cysteine + O-Acetyl-L-homoserine <-> Acetate + H+ + Cystathionine  (cytosol)
   Genes: bin_48.peg.2082

4. RXN-721 (rxn28338_c0)
   L-Cysteine + O-Acetyl-L-homoserine <-> Acetate + H+ + (2R)-2-azaniumyl-4-{[(2R)-2-azaniumyl-2-carboxylatoethyl]sulfanyl}butanoate  (cytosol)
   Genes: bin_48.peg.2082

5. O-Succinyl-L-homoserine succinate-lyase (adding cysteine) (rxn15395_c0), EC 2.5.1.48, 4.2.99.9
   L-Cysteine + O-Succinyl-L-homoserine <-> Succinate + H+ + (2R)-2-azaniumyl-4-{[(2R)-2-azaniumyl-2-carboxylatoethyl]sulfanyl}butanoate  (cytosol)
   Genes: bin_48.peg.2610 or bin_48.peg.2082

6. L-Cysteine hydrogen-sulfide-lyase (deaminating; pyruvate-forming) (rxn00566_c0), EC 4.1.99.1, 4.4.1.1, 4.4.1.28
   H2O + L-Cysteine -> NH3 + Pyruvate + H+ + H2S  (cytosol)
   Genes: bin_48.peg.2137

7. O4-succinyl-L-homoserine:hydrogen sulfide S-(3-amino-3-carboxypropyl)transferase (rxn05957_c0), EC 2.5.1.-, 2.5.1.48
   O-Succinyl-L-homoserine + H2S -> Succinate + Homocysteine  (cytosol)
   Genes: bin_48.peg.2610 or bin_48.peg.2082

8. 5-Methyltetrahydropteroyltri-L-glutamate:L-homocysteine S-methyltransferase (rxn03052_c0), EC 2.1.1.14
   Homocysteine + 5-Methyltetrahydropteroyltri-L-glutamate <-> L-Methionine + Tetrahydropteroyltri-L-glutamate  (cytosol)
   Genes: bin_48.peg.3018

9. ATP:L-methionine S-adenosyltransferase (rxn00126_c0), EC 2.5.1.6
   H2O + ATP + L-Methionine -> Phosphate + PPi + S-Adenosyl-L-methionine + H+  (cytosol)
   Genes: bin_48.peg.3019

10. S-adenosyl-L-methionine carboxy-lyase [(5-deoxy-5-adenosyl)(3-aminopropyl)methylsulfonium-forming] (rxn00127_c0), EC 4.1.1.50
   S-Adenosyl-L-methionine + H+ -> CO2 + S-Adenosylmethioninamine  (cytosol)
   Genes: bin_48.peg.3075 or bin_48.peg.3076

11. S-Adenosylmethioninamine:putrescine 3-aminopropyltransferase (rxn01406_c0), EC 2.5.1.16
   S-Adenosylmethioninamine + Putrescine -> Spermidine + H+ + 5-Methylthioadenosine  (cytosol)
   Genes: bin_48.peg.3601

12. S-methyl-5'-thioadenosine:phosphate S-methyl-5-thio-alpha-D-ribosyl-transferase (rxn01022_c0), EC 2.4.2.28
   5-Methylthioadenosine + Phosphate <-> Adenine + methylthioribose-1-phosphate  (cytosol)
   Genes: bin_48.peg.1982

13. 5-Methylthio-5-deoxy-D-ribose-1-phosphate ketol-isomerase (rxn03057_c0), EC 5.3.1.23
   methylthioribose-1-phosphate <-> methylthioribulose-1-phosphate  (cytosol)
   Genes: bin_48.peg.244

14. S-Methyl-5-thio-D-ribulose-1-phosphate hydro-lyase (rxn05104_c0), EC 4.2.1.109
   methylthioribulose-1-phosphate -> 2,3-diketo5-methylthio-1-phosphopentane + H2O  (cytosol)
   Genes: bin_48.peg.1902

15. 5-(methylthio)-2,3-dioxopentyl-phosphate phosphohydrolase (isomerizing) (rxn05107_c0), EC 3.1.3.77
   H2O + 2,3-diketo5-methylthio-1-phosphopentane -> Phosphate + 1,2-dihydroxy-3-keto-5-methylthiopentene  (cytosol)
   Genes: bin_48.peg.1900

16. 1,2-dihydroxy-5-(methylthio)pent-1-en-3-one:oxygen oxidoreductase (formate-forming) (rxn05092_c0), EC 1.13.11.54
   1,2-dihydroxy-3-keto-5-methylthiopentene + O2 -> 4-methylthio 2-oxobutyrate + Formate + 2 H+  (cytosol)
   Genes: bin_48.peg.1901

17. 2,3-diketo-5-methylthiopentyl-1-phosphate keto---enol-isomerase (rxn05105_c0), EC 3.1.3.77, 5.3.2.5
   2,3-diketo5-methylthio-1-phosphopentane <-> 2-Hydroxy-3-keto-5-methylthiopentenyl-1-phosphate  (cytosol)
   Genes: bin_48.peg.1900

18. 2-hydroxy-5-(methylthio)-3-oxopent-1-enyl phosphate phosphohydrolase (rxn05106_c0), EC 3.1.3.77, 3.1.3.87
   2-Hydroxy-3-keto-5-methylthiopentenyl-1-phosphate + H2O -> Phosphate + 1,2-dihydroxy-3-keto-5-methylthiopentene  (cytosol)
   Genes: bin_48.peg.1900

19. S-adenosyl-L-methionine:premithramycin-A3' C-methyltransferase (rxn04551_c0), EC 2.1.1.-
   S-Adenosyl-L-methionine -> S-Adenosyl-homocysteine + H+  (cytosol)

20. S-Adenosyl-L-homocysteine hydrolase (rxn00141_c0), EC 3.3.1.1
   H2O + S-Adenosyl-homocysteine <-> Homocysteine + Adenosine  (cytosol)
   Genes: bin_48.peg.3026 or bin_48.peg.1906 or bin_48.peg.2670

21. 5-Methyltetrahydrofolate:L-homocysteine S-methyltransferase (rxn00693_c0), EC 2.1.1.13
   Homocysteine + 5-Methyltetrahydrofolate <-> L-Methionine + Tetrahydrofolate  (cytosol)
   Genes: bin_48.peg.1434 or bin_48.peg.1433

22. L-methionine:oxidized-thioredoxin S-oxidoreductase (rxn06077_c0), EC 1.8.4.13, 1.8.4.14
   H2O + L-Methionine + trdox <-> L-Methionine S-oxide + trdrd  (cytosol)
   Genes: bin_48.peg.1753 or bin_48.peg.342 or bin_48.peg.1805

23. O-acetyl-L-homoserine acetate-lyase (L-homocysteine forming) (rxn06078_c0)
   O-Acetyl-L-homoserine + H2S2O3 + trdrd -> Acetate + H+ + Sulfite + Homocysteine + trdox  (cytosol)
   Genes: bin_48.peg.2610

24. O-acetyl-L-homoserine:hydrogen sulfide S-(3-amino-3-carboxypropyl)transferase (rxn00952_c0), EC 2.5.1.49, 4.2.99.10
   H2S + O-Acetyl-L-homoserine -> Acetate + Homocysteine  (cytosol)
   Genes: bin_48.peg.2610

25. L-Cysteine:2-oxoglutarate aminotransferase (rxn00647_c0), EC 2.6.1.1, 2.6.1.3
   2-Oxoglutarate + L-Cysteine <-> Mercaptopyruvate + L-Glutamate  (cytosol)
   Genes: bin_48.peg.1510 or bin_48.peg.207

26. L-cysteine:2-oxoglutarate aminotransferase (rxn15091_c0), EC 2.6.1.1
   2-Oxoglutarate + L-Cysteine -> D-Glutamate + Mercaptopyruvate  (cytosol)

27. O-Succinyl-L-homoserine succinate-lyase (deaminating; 2-oxobutanoate-forming) (rxn00740_c0), EC 2.5.1.48, 4.3.1.-
   H2O + O-Succinyl-L-homoserine -> NH3 + Succinate + H+ + 2-Oxobutyrate  (cytosol)
   Genes: bin_48.peg.2082

28. Acetyl-CoA:L-homoserine O-acetyltransferase (rxn01303_c0), EC 2.3.1.31
   Acetyl-CoA + L-Homoserine -> CoA + O-Acetyl-L-homoserine  (cytosol)
   Genes: bin_48.peg.2083 or bin_48.peg.423